Pathway: Carbon metabolism - Borrelia garinii subsp. bavariensis
KEGG pathway bga01200
Organism: Borrelia garinii subsp. bavariensis (Prokaryotes > Bacteria > Spirochaetota > Borreliella)
The steps and any description are KEGG's general ones. This genome's genes are matched to them by orthology.
Class: Pathway map

Carbon metabolism is the most basic aspect of life. This map presents an overall view of central carbon metabolism, where the number of carbons is shown for each compound denoted by a circle, excluding a cofactor (CoA, CoM, THF, or THMPT) that is replaced by an asterisk. The map contains carbon utilization pathways of glycolysis (map00010), pentose phosphate pathway (map00030), and citrate cycle (map00020), and six known carbon fixation pathways (map00710 and map00720) as well as some pathways of methane metabolism (map00680). The six carbon fixation pathways are: (1) reductive pentose phosphate cycle (Calvin cycle) in plants and cyanobacteria that perform oxygenic photosynthesis, (2) reductive citrate cycle in photosynthetic green sulfur bacteria and some chemolithoautotrophs, (3) 3-hydroxypropionate bi-cycle in photosynthetic green nonsulfur bacteria, two variants of 4-hydroxybutyrate pathways in Crenarchaeota called (4) hydroxypropionate-hydroxybutyrate cycle and (5) dicarboxylate-hydroxybutyrate cycle, and (6) reductive acetyl-CoA pathway in methanogenic bacteria.

Glycolysis, core module involving three-carbon compounds (module M00002, complete in this genome)
Step 1: Glycerone phosphate <=> D-Glyceraldehyde 3-phosphate. D-Glyceraldehyde 3-phosphate <=> Glycerone phosphate (R01015, EC 5.3.1.1). Catalysed by triosephosphate isomerase (TIM): BG0054.
Step 2: D-Glyceraldehyde 3-phosphate <=> 3-Phospho-D-glyceroyl phosphate. D-Glyceraldehyde 3-phosphate + Orthophosphate + NAD+ <=> 3-Phospho-D-glyceroyl phosphate + NADH + H+ (R01061, EC 1.2.1.12). Catalysed by glyceraldehyde 3-phosphate dehydrogenase (phosphorylating): gap (BG0056).
Step 3: 3-Phospho-D-glyceroyl phosphate <=> 3-Phospho-D-glycerate. ATP + 3-Phospho-D-glycerate <=> ADP + 3-Phospho-D-glyceroyl phosphate (R01512, EC 2.7.2.3). Catalysed by phosphoglycerate kinase: pgk (BG0055).
Step 4: 3-Phospho-D-glycerate <=> 2-Phospho-D-glycerate. 2-Phospho-D-glycerate <=> 3-Phospho-D-glycerate (R01518, EC 5.4.2.11). Catalysed by 2,3-bisphosphoglycerate-dependent phosphoglycerate mutase: gpmA (BG0681).
Step 5: 2-Phospho-D-glycerate <=> Phosphoenolpyruvate. 2-Phospho-D-glycerate <=> Phosphoenolpyruvate + H2O (R00658, EC 4.2.1.11). Catalysed by enolase 1/2/3: eno (BG0338).
Step 6: Phosphoenolpyruvate => Pyruvate. ATP + Pyruvate <=> ADP + Phosphoenolpyruvate (R00200, EC 2.7.1.40). Catalysed by pyruvate kinase: pyk (BG0349).

Pentose phosphate pathway, oxidative phase, glucose-6P => ribulose-5P (module M00006, complete in this genome)
Step 1: beta-D-Glucose 6-phosphate => D-Glucono-1,5-lactone 6-phosphate. beta-D-Glucose 6-phosphate + NADP+ <=> D-Glucono-1,5-lactone 6-phosphate + NADPH + H+ (R02736, EC 1.1.1.363, 1.1.1.49). Catalysed by glucose-6-phosphate 1-dehydrogenase: zwf (BG0658). Alternatively: beta-D-Glucose 6-phosphate + NAD+ <=> D-Glucono-1,5-lactone 6-phosphate + NADH + H+ (R10907, EC 1.1.1.363). Catalysed by glucose-6-phosphate 1-dehydrogenase: zwf.
Step 2: D-Glucono-1,5-lactone 6-phosphate => 6-Phospho-D-gluconate. D-Glucono-1,5-lactone 6-phosphate + H2O <=> 6-Phospho-D-gluconate (R02035, EC 3.1.1.31). Catalysed by 6-phosphogluconolactonase: pgl (BG0225).
Step 3: 6-Phospho-D-gluconate => D-Ribulose 5-phosphate. 6-Phospho-D-gluconate + NADP+ <=> D-Ribulose 5-phosphate + CO2 + NADPH + H+ (R01528, EC 1.1.1.44). Catalysed by 6-phosphogluconate dehydrogenase: gnd (BG0571). Alternatively: 6-Phospho-D-gluconate + NAD+ <=> D-Ribulose 5-phosphate + CO2 + NADH + H+ (R10221, EC 1.1.1.343). Catalysed by 6-phosphogluconate dehydrogenase: gnd.

Phosphate acetyltransferase-acetate kinase pathway, acetyl-CoA => acetate (module M00579, complete in this genome)
Step 1: Acetyl-CoA <=> Acetyl phosphate. Acetyl-CoA + Orthophosphate <=> CoA + Acetyl phosphate (R00230, EC 2.3.1.8). Catalysed by phosphate acetyltransferase: pta (BG0602).
Step 2: Acetyl phosphate <=> Acetate. ATP + Acetate <=> ADP + Acetyl phosphate (R00315, EC 2.7.2.1). Catalysed by acetate kinase: ackA (BG0641).

Glycolysis (Embden-Meyerhof pathway), glucose => pyruvate (module M00001, partly present)
Step 1: alpha-D-Glucose => alpha-D-Glucose 6-phosphate. Reaction R01786 or R02189 or R09085. No gene is listed for this step.
Step 2: alpha-D-Glucose 6-phosphate <=> D-Fructose 6-phosphate (R13199, EC 5.3.1.9). Catalysed by glucose-6-phosphate isomerase: pgi (BG0752).
Step 3: D-Fructose 6-phosphate => D-Fructose 1,6-bisphosphate. ATP + D-Fructose 6-phosphate <=> ADP + D-Fructose 1,6-bisphosphate (R00756, EC 2.7.1.11). Catalysed by 6-phosphofructokinase 1: pfk (BG0749).
Step 4: D-Fructose 1,6-bisphosphate <=> Glycerone phosphate + D-Glyceraldehyde 3-phosphate (R01068, EC 4.1.2.13). Catalysed by fructose-bisphosphate aldolase, class II: fba (BG0453).
Step 5: Glycerone phosphate <=> D-Glyceraldehyde 3-phosphate. Reaction R01015 (BG0054), as in step 1 of module M00002.
Step 6: D-Glyceraldehyde 3-phosphate <=> 3-Phospho-D-glyceroyl phosphate. Reaction R01061 (gap), as in step 2 of module M00002.
Step 7: 3-Phospho-D-glyceroyl phosphate <=> 3-Phospho-D-glycerate. Reaction R01512 (pgk), as in step 3 of module M00002.
Step 8: 3-Phospho-D-glycerate <=> 2-Phospho-D-glycerate. Reaction R01518 (gpmA), as in step 4 of module M00002.
Step 9: 2-Phospho-D-glycerate <=> Phosphoenolpyruvate. Reaction R00658 (eno), as in step 5 of module M00002.
Step 10: Phosphoenolpyruvate => Pyruvate. Reaction R00200 (pyk), as in step 6 of module M00002.

Further reactions
  Acetoacetyl-CoA <=> Acetyl-CoA. 2 Acetyl-CoA <=> CoA + Acetoacetyl-CoA (R00238, EC 2.3.1.9). Catalysed by acetyl-CoA C-acetyltransferase: fadA (BG0110).
  D-Erythrose 4-phosphate + Glycerone phosphate => Sedoheptulose 1,7-bisphosphate. Sedoheptulose 1,7-bisphosphate <=> Glycerone phosphate + D-Erythrose 4-phosphate (R01829, EC 4.1.2.13). Catalysed by fructose-bisphosphate aldolase, class II: fba.
  D-Ribose 5-phosphate <=> D-Ribulose 5-phosphate (R01056, EC 5.3.1.6). Catalysed by ribose 5-phosphate isomerase A: rpi (BG0680).
  Glycine => L-Serine. 5,10-Methylenetetrahydrofolate + Glycine + H2O <=> Tetrahydrofolate + L-Serine (R00945, EC 2.1.2.1). Catalysed by glycine hydroxymethyltransferase: glyA (BG0614).
  10-Formyltetrahydrofolate => 5,10-Methenyltetrahydrofolate. 5,10-Methenyltetrahydrofolate + H2O <=> 10-Formyltetrahydrofolate + H+ (R01655, EC 3.5.4.9). Catalysed by methylenetetrahydrofolate dehydrogenase (NADP+) / methenyltetrahydrofolate cyclohydrolase: folD (BG0026).
  5,10-Methenyltetrahydrofolate => 5,10-Methylenetetrahydrofolate. 5,10-Methylenetetrahydrofolate + NADP+ <=> 5,10-Methenyltetrahydrofolate + NADPH (R01220, EC 1.5.1.5). Catalysed by methylenetetrahydrofolate dehydrogenase (NADP+) / methenyltetrahydrofolate cyclohydrolase: folD.
  D-Ribose 5-phosphate <=> 5-Phospho-alpha-D-ribose 1-diphosphate. ATP + D-Ribose 5-phosphate <=> AMP + 5-Phospho-alpha-D-ribose 1-diphosphate (R01049, EC 2.7.6.1). Catalysed by ribose-phosphate pyrophosphokinase: prs (BG0554).
  alpha-D-Glucose 6-phosphate <=> beta-D-Fructose 6-phosphate (R02740, EC 5.3.1.9). Catalysed by glucose-6-phosphate isomerase: pgi.

Modules complete in this genome
  Glycolysis, core module involving three-carbon compounds (M00002)
  PRPP biosynthesis, ribose-5P => PRPP (M00005)
  Pentose phosphate pathway, oxidative phase, glucose-6P => ribulose-5P (M00006)
  Phosphate acetyltransferase-acetate kinase pathway, acetyl-CoA => acetate (M00579)
